Organism: Pseudomonas aeruginosa
Category: Metabolite Pathway / Metabolic
Propagated by homology from SMP0001570

## Summary
Phospholipids are membrane components in P. aeruginosa. All phospholipids contain sn-glycerol-3-phosphate esterified with fatty acids at the sn-1 and sn-2 positions. The reaction starts from a glycerone phosphate (dihydroxyacetone phosphate) produced in glycolysis. The glycerone phosphate is transformed into an sn-glycerol 3-phosphate (glycerol 3 phosphate) by NADPH-driven glycerol-3-phosphate dehydrogenase. sn-Glycerol 3-phosphate is transformed to a 1-acyl-sn-glycerol 3-phosphate (lysophosphatidic acid). This can be achieved by an sn-glycerol-3-phosphate acyltransferase that interacts either with a long-chain acyl-CoA or with an acyl-[acp]. The 1-acyl-sn-glycerol 3-phosphate is transformed into a 1,2-diacyl-sn-glycerol 3-phosphate (phosphatidic acid) through a 1-acylglycerol-3-phosphate O-acyltransferase. This compound is then converted into a CPD-diacylglycerol through a CTP phosphatidate cytididyltransferase. CPD-diacylglycerol can be transformed either into an L-1-phosphatidylserine or an L-1-phosphatidylglycerol-phosphate through a phosphatidylserine synthase or a phosphatidylglycerophosphate synthase, respectively. The L-1-phosphatidylserine transforms into L-1-phosphatidylethanolamine through a phosphatidylserine decarboxylase. On the other hand, L-1-phosphatidylglycerol-phosphate gets transformed into an L-1-phosphatidyl-glycerol through a phosphatidylglycerophosphatase. These 2 products combine to produce a cardiolipin and an ethanolamine. The L-1 phosphatidyl-glycerol can also interact with cardiolipin synthase resulting in a glycerol and a cardiolipin.

## Proteins
Cardiolipin synthase A (clsA, B7V5T6); acyl-[acp]; Phosphatidylserine decarboxylase proenzyme (psd, A6VD70); Glycerol-3-phosphate acyltransferase (plsB, B7V2U0)

## Metabolites
CDP-DG(16:1(9Z)/16:1(9Z)); CDP-DG(19:0cycw7/17:0cycw7); CL(16:1(9Z)/16:1(9Z)/19:0cycw7/17:0cycw7); Carbon dioxide; Coenzyme A; Cytidine monophosphate; Cytidine triphosphate; Dihydroxyacetone phosphate; Ethanolamine; Glycerol; Glycerol 3-phosphate; Hydrogen Ion; L-Serine; LPA(16:1(9Z)/0:0); NADP; NADPH; PA(16:1(9Z)/16:1(9Z)); PE(16:1(9Z)/16:1(9Z)); PG(16:1(9Z)/16:1(9Z)); PG(19:0cycw7/17:0cycw7); PGP(19:0cycw7/17:0cycw7); PS(16:1(9Z)/16:1(9Z)); Palmitoleyl-CoA; Phosphate; Pyrophosphate; Water; a holo-[acyl-carrier protein]

## Reactions
1. Dihydroxyacetone phosphate + Hydrogen Ion + NADPH => NADP + Glycerol 3-phosphate; enzyme: glycerol-3-phosphate dehydrogenase (aerobic); EC 1.1.1.94
2. Palmitoleyl-CoA + Glycerol 3-phosphate => Coenzyme A + LPA(16:1(9Z)/0:0); enzyme: Glycerol-3-phosphate acyltransferase (plsB)
3. LPA(16:1(9Z)/0:0) + acyl-[acp] => a holo-[acyl-carrier protein] + PA(16:1(9Z)/16:1(9Z)); EC 2.3.1.51
4. Cytidine triphosphate + Hydrogen Ion + PA(16:1(9Z)/16:1(9Z)) => CDP-DG(16:1(9Z)/16:1(9Z)) + Pyrophosphate
5. L-Serine + CDP-DG(16:1(9Z)/16:1(9Z)) => Cytidine monophosphate + PS(16:1(9Z)/16:1(9Z)) + Hydrogen Ion
6. PS(16:1(9Z)/16:1(9Z)) + Hydrogen Ion => PE(16:1(9Z)/16:1(9Z)) + Carbon dioxide; enzyme: Phosphatidylserine decarboxylase proenzyme (psd)
7. LPA(16:1(9Z)/0:0) + Palmitoleyl-CoA => Coenzyme A + PA(16:1(9Z)/16:1(9Z))
8. acyl-[acp] + Glycerol 3-phosphate => a holo-[acyl-carrier protein] + LPA(16:1(9Z)/0:0); enzyme: Glycerol-3-phosphate acyltransferase (plsB); EC 2.3.1.15
9. CDP-DG(19:0cycw7/17:0cycw7) + Glycerol 3-phosphate => Cytidine monophosphate + Hydrogen Ion + PGP(19:0cycw7/17:0cycw7); EC 2.7.8.5
10. Water + PGP(19:0cycw7/17:0cycw7) => PG(19:0cycw7/17:0cycw7) + Phosphate; enzyme: phosphatidylglycerophosphatase
11. PG(16:1(9Z)/16:1(9Z)) + PG(19:0cycw7/17:0cycw7) => Glycerol + CL(16:1(9Z)/16:1(9Z)/19:0cycw7/17:0cycw7); enzyme: cardiolipin synthase (clsA); EC 2.7.8.-
12. PE(16:1(9Z)/16:1(9Z)) + PG(19:0cycw7/17:0cycw7) => Ethanolamine + CL(16:1(9Z)/16:1(9Z)/19:0cycw7/17:0cycw7)

## Linked pathways
Glycolysis and Pyruvate Dehydrogenase (SMP0000807) via Dihydroxyacetone phosphate

## References
PMID 17038190, PMID 28767643, PMID 8654980, PMID 10984043, PMID 19047519

Pathway: Phospholipid Biosynthesis CL(16:1(9Z)/16:1(9Z)/19:0cycw7/17:0cycw7) (SMP0121880, PW123188)